MetaCyc:rubber biosynthesis in an organism or community that the file does not name
Subsystem of Model Exported from COBRA Toolbox (emilpaulitz/PCM), a genome-scale metabolic model of an organism or community that the file does not name. It holds 5 reactions and 5 genes.

1. farnesyl diphosphate:isopentenyl diphosphate farnesyl cistransferase (R05555_EXP_1)
   3 H+, proton + [PR0101] Isopentenyl_diphosphate + [PR010301] trans_trans-Farnesyl_diphosphate -> Diphosphate, Pyrophosphate + trans,trans,cis-Geranylgeranyl diphosphate  (chloroplast)
   Genes: ATTul_0_2G18750
   Note: Imported from aragem model, gpr from Uniprot

2. farnesyl diphosphate:isopentenyl diphosphate farnesyl cistransferase (R05555_EXP_2)
   3 H+, proton + [PR0101] Isopentenyl_diphosphate + [PR010301] trans_trans-Farnesyl_diphosphate -> Diphosphate, Pyrophosphate + trans,trans,cis-Geranylgeranyl diphosphate  (chloroplast)
   Genes: ATTul_0_3G23500
   Note: Imported from aragem model, gpr from Uniprot

3. farnesyl diphosphate:isopentenyl diphosphate farnesyl cistransferase (R05555_EXP_3)
   3 H+, proton + [PR0101] Isopentenyl_diphosphate + [PR010301] trans_trans-Farnesyl_diphosphate -> Diphosphate, Pyrophosphate + trans,trans,cis-Geranylgeranyl diphosphate  (chloroplast)
   Genes: ATTul_0_3G23530
   Note: Imported from aragem model, gpr from Uniprot

4. farnesyl diphosphate:isopentenyl diphosphate farnesyl cistransferase (R05555_EXP_4)
   3 H+, proton + [PR0101] Isopentenyl_diphosphate + [PR010301] trans_trans-Farnesyl_diphosphate -> Diphosphate, Pyrophosphate + trans,trans,cis-Geranylgeranyl diphosphate  (chloroplast)
   Genes: ATTul_0_3G23550
   Note: Imported from aragem model, gpr from Uniprot

5. farnesyl diphosphate:isopentenyl diphosphate farnesyl cistransferase (R05555_EXP_5)
   3 H+, proton + [PR0101] Isopentenyl_diphosphate + [PR010301] trans_trans-Farnesyl_diphosphate -> Diphosphate, Pyrophosphate + trans,trans,cis-Geranylgeranyl diphosphate  (chloroplast)
   Genes: ATTul_0_4G44300
   Note: Imported from aragem model, gpr from Uniprot